One subsystem of Lactobacillus sp. HMSC08B12 (Tjmoutinho/Lactobacillus), a genome-scale metabolic model of Lactobacillus sp. HMSC08B12: 7 reactions and 5 genes.
The model file names no subsystems; reactions are grouped by the subsystem or pathway that their identifiers have in BiGG, VMH, KEGG or MetaCyc, so a group may be only a fragment of its pathway.

- H2O + NAD + 3-Methylsalicylaldehyde <=> NADH + 2 H+ + 3-Methylsalicylate in the cytosol. rxn04723 (EC 1.2.1.-), encoded by 1581136_._3_._peg_._1430.
- NAD + (2-Naphthyl)methanol <=> NADH + H+ + 2-Naphthaldehyde in the cytosol. (2-naphthyl)methanol:NAD+ oxidoreductase (EC 1.1.1.1), encoded by 1581136_._3_._peg_._1036 or 1581136_._3_._peg_._1149 or 1581136_._3_._peg_._367 or 1581136_._3_._peg_._417.
- H2O + NAD + 2-Naphthaldehyde <=> NADH + 2 H+ + 2-Naphthoic acid in the cytosol. rxn04737 (EC 1.2.1.-), encoded by 1581136_._3_._peg_._1430.
- H2O + NAD + Salicylaldehyde <=> NADH + 2 H+ + SALC in the cytosol. salicylaldehyde:NAD+ oxidoreductase (EC 1.2.1.-, 1.2.1.65), encoded by 1581136_._3_._peg_._1430.
- NAD + 1-Naphthalenemethanol <=> NADH + H+ + 1-Naphthaldehyde in the cytosol. 1-hydroxymethylnaphthalene:NAD+ oxidoreductase (EC 1.1.1.1), encoded by 1581136_._3_._peg_._1036 or 1581136_._3_._peg_._1149 or 1581136_._3_._peg_._367 or 1581136_._3_._peg_._417.
- H2O + NAD + 1-Naphthaldehyde <=> NADH + 2 H+ + 1-Naphthoic acid in the cytosol. rxn04727 (EC 1.2.1.-), encoded by 1581136_._3_._peg_._1430.
- H2O + NAD + 4-Hydroxymethylsalicylaldehyde <=> NADH + 2 H+ + 4-Hydroxymethylsalicylate in the cytosol. rxn04744 (EC 1.2.1.-), encoded by 1581136_._3_._peg_._1430.

Subsystem: Naphthalene degradation